Pseudomonas_aeruginosa_PAO1_SEED_model (yw595/SEED): Threonine and Homoserine Biosynthesis
Organism: Pseudomonas aeruginosa PAO1
4 reactions and 4 genes.

reaction | equation | compartment | EC | gene rule | PMID
rxn01301: L-Homoserine:NAD+ oxidoreductase | NAD + L-Homoserine ⇌ NADH + H+ + L-Aspartate4-semialdehyde | cytosol | 1.1.1.3 | peg.3735 | -
rxn01069: O-Phospho-L-homoserine phospho-lyase (adding water) | H2O + O-Phospho-L-homoserine → Phosphate + H+ + L-Threonine | cytosol | 4.2.99.2 | peg.3734 | -
rxn00337: ATP:L-aspartate 4-phosphotransferase | ATP + L-Aspartate + H+ ⇌ ADP + 4-Phospho-L-aspartate | cytosol | 2.7.2.4 | peg.905 | -
rxn01643: L-Aspartate-4-semialdehyde:NADP+ oxidoreductase (phosphorylating) | NADPH + 4-Phospho-L-aspartate → NADP + Phosphate + L-Aspartate4-semialdehyde | cytosol | 1.2.1.11 | peg.3117 | -

Genes: peg.3735, peg.3734, peg.905, peg.3117